SRR9222073.asm1 (Gibbons-Lab/2021_microbiome_course_data): Phenylalanine, tyrosine and tryptophan biosynthesis
Organism: an organism or community that the file does not name
3 reactions and 2 genes.
The model file names no subsystems; reactions are grouped by the subsystem or pathway that their identifiers have in BiGG, VMH, KEGG or MetaCyc, so a group may be only a fragment of its pathway.

reaction | equation | compartment | EC | gene rule | PMID
L-Arogenate hydro-lyase | L-Arogenate -> CO2 + H2O + L-Phenylalanine | cytosol | 4.2.1.51, 4.2.1.91 | k79_87_40 | -
Quinate dehydrogenase  NADP | Nicotinamide adenine dinucleotide phosphate + Quinate <-> 3-Dehydroquinate + H+ + Nicotinamide adenine dinucleotide phosphate - reduced | cytosol | - | k79_51_7 | -
Anthranilate synthase 2 | Chorismate + Ammonium -> Anthranilate + H2O + H+ + Pyruvate | cytosol | 4.1.3.27 | - | -